ModelinRefCondition_hcys_L_c (bgoli/cbmpy-dev): Fatty acid biosynthesis
Organism: an organism or community that the file does not name
30 reactions.
The model file names no subsystems; reactions are grouped by the subsystem or pathway that their identifiers have in BiGG, VMH, KEGG or MetaCyc, so a group may be only a fragment of its pathway.

1. stearoyl-CoA desaturase (delta-9 desaturase)
   2 H+ + O2 + Octadecanoyl-ACP (n-C18_0ACP) + 2 Reduced ferredoxin -> 2 H2O + cis-octadec-9-enoyl-[acyl-carrier protein] (n-C18_1) + 2 Oxidized ferredoxin  (cytosol)

2. glycerol-3-phosphate acyltransferase (C18_1)
   cis-octadec-9-enoyl-[acyl-carrier protein] (n-C18_1) + Glycerol 3-phosphate -> acyl carrier protein + 1-octadec-9-enoyl-sn-glycerol 3-phosphate  (cytosol)

3. 1-octadec-enoyl-sn-glycerol 3-phosphate O-acyltransferase (n-C18_1)
   1-octadec-9-enoyl-sn-glycerol 3-phosphate + cis-octadec-9-enoyl-[acyl-carrier protein] (n-C18_1) -> acyl carrier protein + 1,2-dioctadec-9-enoyl-sn-glycerol 3-phosphate  (cytosol)

4. CDP-diacylglycerol synthetase (n-C18_1)
   H+ + 1,2-dioctadec-9-enoyl-sn-glycerol 3-phosphate + CTP -> Diphosphate + CDP-1,2-dioctadec-9-enoylglycerol  (cytosol)

5. Phosphatidylglycerol synthase (n-C18_1)
   CDP-1,2-dioctadec-9-enoylglycerol + Glycerol 3-phosphate -> H+ + CMP + Phosphatidylglycerophosphate (dioctadec-9-enoyl, n-C18_1)  (cytosol)

6. phosphatidylglycerol phosphate phosphatase (n-C18_1)
   H2O + Phosphatidylglycerophosphate (dioctadec-9-enoyl, n-C18_1) -> Phosphate + Phosphatidylglycerol (dioctadec-9-enoyl, n-C18_1)  (cytosol)

7. stearoyl-CoA desaturase (delta-12 desaturase)
   2 H+ + O2 + cis-octadec-9-enoyl-[acyl-carrier protein] (n-C18_1) + 2 Reduced ferredoxin -> 2 H2O + linoleoyl-ACP (n-C18_2ACP) + 2 Oxidized ferredoxin  (cytosol)

8. stearoyl-CoA desaturase (delta-6 desaturase)
   2 H+ + O2 + linoleoyl-ACP (n-C18_2ACP) + 2 Reduced ferredoxin -> 2 H2O + G-linolenoilACP + 2 Oxidized ferredoxin  (cytosol)

9. 1-octadec-enoyl-sn-glycerol 3-phosphate O-acyltransferase (n-C18_3)
   1-octadec-6-9-12trienoyl-sn-glycerol 3-phosphate + G-linolenoilACP -> acyl carrier protein + 1,2-dioctadec-6-9-12-trienoyl-sn-glycerol 3-phosphate  (cytosol)

10. CDP-diacylglycerol synthetase (n-C18_3)
   H+ + 1,2-dioctadec-6-9-12-trienoyl-sn-glycerol 3-phosphate + CTP -> Diphosphate + CDP-1,2-dioctadec-6-9-12-trienoylglycerol  (cytosol)

11. Phosphatidylglycerol synthase (n-C18_3)
   CDP-1,2-dioctadec-6-9-12-trienoylglycerol + Glycerol 3-phosphate -> H+ + CMP + Phosphatidylglycerophosphate (dioctadec-6-9-12-trienoyl, n-C18_3)  (cytosol)

12. phosphatidylglycerol phosphate phosphatase (n-C18_3)
   H2O + Phosphatidylglycerophosphate (dioctadec-6-9-12-trienoyl, n-C18_3) -> Phosphate + Phosphatidylglycerol (dioctadec-6-9-12-trienoyl, n-C18_3)  (cytosol)

13. glycerol-3-phosphate acyltransferase (C18_4)
   G-linolenoilACP + Glycerol 3-phosphate -> acyl carrier protein + 1-octadec-6-9-12trienoyl-sn-glycerol 3-phosphate  (cytosol)

14. 1-octadec-enoyl-sn-glycerol 3-phosphate O-acyltransferase (n-C18_2)
   1-octadec-9-12-dienoyl-sn-glycerol 3-phosphate + linoleoyl-ACP (n-C18_2ACP) -> acyl carrier protein + 1,2-dioctadec-9-12-dienoyl-sn-glycerol 3-phosphate  (cytosol)

15. CDP-diacylglycerol synthetase (n-C18_2)
   H+ + 1,2-dioctadec-9-12-dienoyl-sn-glycerol 3-phosphate + CTP -> Diphosphate + CDP-1,2-dioctadec-9-12-dienoylglycerol  (cytosol)

16. Phosphatidylglycerol synthase (n-C18_2)
   CDP-1,2-dioctadec-9-12-dienoylglycerol + Glycerol 3-phosphate -> H+ + CMP + Phosphatidylglycerophosphate (dioctadec-9-12-dienoyl, n-C18_2)  (cytosol)

17. phosphatidylglycerol phosphate phosphatase (n-C18_2)
   H2O + Phosphatidylglycerophosphate (dioctadec-9-12-dienoyl, n-C18_2) -> Phosphate + Phosphatidylglycerol (dioctadec-9-12-dienoyl, n-C18_2)  (cytosol)

18. stearoyl-CoA desaturase (delta-15 desaturase)
   2 H+ + O2 + linoleoyl-ACP (n-C18_2ACP) + 2 Reduced ferredoxin -> 2 H2O + 2 Oxidized ferredoxin + A-lineloyl-ACP (n-C18_3ACP)  (cytosol)

19. glycerol-3-phosphate acyltransferase (C18_3)
   A-lineloyl-ACP (n-C18_3ACP) + Glycerol 3-phosphate -> acyl carrier protein + 1-octadec-9-12-15-trienoyl-sn-glycerol 3-phosphate  (cytosol)

20. 1-octadec-enoyl-sn-glycerol 3-phosphate O-acyltransferase (n-C18_3)
   A-lineloyl-ACP (n-C18_3ACP) + 1-octadec-9-12-15-trienoyl-sn-glycerol 3-phosphate -> acyl carrier protein + 1,2-dioctadec-9-12-15-trienoyl-sn-glycerol 3-phosphate  (cytosol)

21. CDP-diacylglycerol synthetase (n-C18_3)
   H+ + 1,2-dioctadec-9-12-15-trienoyl-sn-glycerol 3-phosphate + CTP -> Diphosphate + CDP-1,2-dioctadec-9-12-15-trienoylglycerol  (cytosol)

22. Phosphatidylglycerol synthase (n-C18_3)
   CDP-1,2-dioctadec-9-12-15-trienoylglycerol + Glycerol 3-phosphate -> H+ + CMP + Phosphatidylglycerophosphate (dioctadec-9-12-15-trienoyl, n-C18_3)  (cytosol)

23. phosphatidylglycerol phosphate phosphatase (n-C18_3)
   H2O + Phosphatidylglycerophosphate (dioctadec-9-12-15-trienoyl, n-C18_3) -> Phosphate + Phosphatidylglycerol (dioctadec-9-12-15-trienoyl, n-C18_3)  (cytosol)

24. stearoyl-CoA desaturase (delta-6 desaturase)
   2 H+ + O2 + 2 Reduced ferredoxin + A-lineloyl-ACP (n-C18_3ACP) -> 2 H2O + OctadecatetraenoilACP + 2 Oxidized ferredoxin  (cytosol)

25. glycerol-3-phosphate acyltransferase (C18_3)
   OctadecatetraenoilACP + Glycerol 3-phosphate -> acyl carrier protein + 1-octadec-6-9-12-15-tetraenoyl-sn-glycerol 3-phosphate  (cytosol)

26. 1-octadec-enoyl-sn-glycerol 3-phosphate O-acyltransferase (n-C18_4)
   1-octadec-6-9-12-15-tetraenoyl-sn-glycerol 3-phosphate + OctadecatetraenoilACP -> acyl carrier protein + 1,2-dioctadec-6-9-12-15-tetraenoyl-sn-glycerol 3-phosphate  (cytosol)

27. CDP-diacylglycerol synthetase (n-C18_4)
   H+ + 1,2-dioctadec-6-9-12-15-tetraenoyl-sn-glycerol 3-phosphate + CTP -> Diphosphate + CDP-1,2-dioctadec-6-9-12-15-tetraenoylglycerol  (cytosol)

28. Phosphatidylglycerol synthase (n-C18_4)
   CDP-1,2-dioctadec-6-9-12-15-tetraenoylglycerol + Glycerol 3-phosphate -> H+ + CMP + Phosphatidylglycerophosphate (dioctadec-6-9-12-15-tetraenoyl, n-C18_4)  (cytosol)

29. phosphatidylglycerol phosphate phosphatase (n-C18_4)
   H2O + Phosphatidylglycerophosphate (dioctadec-6-9-12-15-tetraenoyl, n-C18_4) -> Phosphate + Phosphatidylglycerol (dioctadec-6-9-12-15-tetraenoyl, n-C18_4)  (cytosol)

30. glycerol-3-phosphate acyltransferase (C18_2)
   linoleoyl-ACP (n-C18_2ACP) + Glycerol 3-phosphate -> acyl carrier protein + 1-octadec-9-12-dienoyl-sn-glycerol 3-phosphate  (cytosol)